One subsystem of 486.156 (emmamglass/ProbioticsAndWomensHealth), a genome-scale metabolic model of Neisseria lactamica: 4 reactions and 3 genes.
The model file names no subsystems; reactions are grouped by the subsystem or pathway that their identifiers have in BiGG, VMH, KEGG or MetaCyc, so a group may be only a fragment of its pathway.
Gene identifiers with a prefix, such as rsc:RCFBP_11121, appear to be sequence matches in KEGG and can belong to other species.

1. 4-Carboxymuconolactone carboxy-lyase, EC 4.1.1.44
   4-Carboxymuconolactone + H+ => 3-oxoadipate-enol-lactone + CO2  (cytosol)
   Genes: rsc:RCFBP_11121

2. benzoate 1,2-dioxygenase, EC 1.14.12.10
   NADH + O2 + H+ + Benzoate => cis-1,2-dihydroxybenzoate + NAD  (cytosol)
   Genes: bcen:DM39_5093

3. rxn03898, EC 1.14.12.10
   NADPH + O2 + H+ + Benzoate => NADP + cis-1,2-dihydroxybenzoate  (cytosol)
   Genes: bcen:DM39_5093

4. 4-oxalocrotonate tautomerase, EC 5.3.2.-, 5.3.2.6
   2-Hydroxymuconate <=> 4-Oxalocrotonate  (cytosol)
   Genes: nme:NMB1474

Subsystem: Benzoate degradation